iNovo_hypo_demeth_2022 (GLBRC/iNovo): Ubiquinone and other terpenoid-quinone biosynthesis
Organism: an organism or community that the file does not name
10 reactions and 11 genes.
The model file names no subsystems; reactions are grouped by the subsystem or pathway that their identifiers have in BiGG, VMH, KEGG or MetaCyc, so a group may be only a fragment of its pathway.

1. L-tyrosine:2-oxoglutarate aminotransferase (R00734)
   Tyrosine + 2-Oxoglutarate <-> 4-Hydroxyphenylpyruvate + L-glutamate  (cytosol)
   Genes: SARO_RS02235 or SARO_RS03470 or SARO_RS03955

2. chorismate pyruvate-lyase (4-hydroxybenzoate-forming) (R01302)
   Chorismate -> Pyruvate + 4-Hydroxybenzoic acid  (cytosol)
   Genes: not_added

3. all-trans-octaprenyl-diphosphate:4-hydroxybenzoate 3-octaprenyltransferase (R05615)
   all-trans-Octaprenyl diphosphate + 4-Hydroxybenzoic acid -> 3-Octaprenyl-4-hydroxybenzoate + Diphosphate  (cytosol)
   Genes: SARO_RS04750

4. 3-octaprenyl-4-hydroxybenzoate carboxy-lyase (R04986)
   3-Octaprenyl-4-hydroxybenzoate -> 2-Octaprenylphenol + CO2  (cytosol)
   Genes: SARO_RS17170

5. unnamed4 (R04987)
   2-Octaprenylphenol + Oxygen + NADPH + H+ -> 2-Octaprenyl-6-hydroxyphenol + NADP+ + H2O  (cytosol)
   Genes: not_added

6. S-adenosyl-L-methionine:3-(all-trans-octaprenyl)benzene-1,2-diol 2-O-methyltransferase (R04988)
   2-Octaprenyl-6-hydroxyphenol + S-Adenosyl-L-methionine -> 2-Octaprenyl-6-methoxyphenol + S-Adenosyl-L-homocysteine  (cytosol)
   Genes: SARO_RS14645 or SARO_RS16775

7. unnamed5 (R04989)
   2-Octaprenyl-6-methoxyphenol + Oxygen + NADPH -> 2-Octaprenyl-6-methoxy-1,4-benzoquinone + NADP+ + H2O + H+  (cytosol)
   Genes: SARO_RS14150

8. R04990
   2-Octaprenyl-6-methoxy-1,4-benzoquinone + S-Adenosyl-L-methionine -> 2-Octaprenyl-3-methyl-6-methoxy-1,4-benzoquinone + S-Adenosyl-L-homocysteine  (cytosol)
   Genes: SARO_RS02965

9. 2-octaprenyl-3-methyl-6-methoxy-1,4-benzoquinone,acceptor:oxygen oxidoreductase (5-hydroxylating) (R06146)
   2-Octaprenyl-3-methyl-6-methoxy-1,4-benzoquinone + NADPH + Oxygen + H+ -> 2-Octaprenyl-3-methyl-5-hydroxy-6-methoxy-1,4-benzoquinone + NADP+ + H2O  (cytosol)
   Genes: SARO_RS00265

10. unnamed6 (R05614)
   2-Octaprenyl-3-methyl-5-hydroxy-6-methoxy-1,4-benzoquinone + S-Adenosyl-L-methionine -> Ubiquinone-8 + S-Adenosyl-L-homocysteine  (cytosol)
   Genes: SARO_RS14645 or SARO_RS16775